One subsystem of The Consensus Genome-Scale Metabolic Model of Yeast (hongzhonglu/digital_cell_course), a genome-scale metabolic model of Saccharomyces cerevisiae S288C: 12 reactions and 15 genes.

1. NAD diphosphatase, EC 3.6.1.22
   H2O + NAD -> AMP + 2 H+ + NMN  (peroxisome)
   Genes: NPY1

2. NAD nucleosidase nuclear, EC 3.5.1.-
   H2O + NAD -> ADP-ribose + H+ + nicotinamide  (nucleus)
   Genes: SIR2 or HST4 or HST1 or HST3 or HST2
   Evidence: PMID 17482543

3. NADH kinase, EC 2.7.1.23, 2.7.1.86
   ATP + NADH -> ADP + H+ + NADPH  (cytoplasm)
   Genes: YEF1 or UTR1
   Evidence: PMID 15978040

4. NAPRtase, EC 6.3.4.21
   ATP + H+ + nicotinate + PRPP -> ADP + diphosphate + nicotinic acid D-ribonucleotide + phosphate  (cytoplasm)
   Genes: NPT1

5. nicotinate-nucleotide adenylyltransferase, EC 2.7.7.1, 2.7.7.18
   ATP + H+ + nicotinic acid D-ribonucleotide -> deamido-NAD(+) + diphosphate  (cytoplasm)
   Genes: NMA2 or NMA1
   Evidence: PMID 15078171

6. NAD synthase, EC 6.3.5.1
   ATP + deamido-NAD(+) + H2O + L-glutamine -> AMP + diphosphate + H+ + L-glutamate + NAD  (cytoplasm)
   Genes: QNS1
   Evidence: PMID 12771147

7. NAPRtase, EC 6.3.4.21
   ATP + H+ + nicotinate + PRPP -> ADP + diphosphate + nicotinic acid D-ribonucleotide + phosphate  (mitochondrion)
   Genes: NPT1

8. nicotinamide N-methyltransferase, EC 2.1.1.-
   nicotinamide + S-adenosyl-L-methionine -> 1-methylnicotinamide + S-adenosyl-L-homocysteine  (cytoplasm)
   Genes: NNT1
   Evidence: PMID 12736687

9. nicotinamide-nucleotide adenylyltransferase, EC 2.7.7.1, 2.7.7.18
   ATP + H+ + NMN -> diphosphate + NAD  (cytoplasm)
   Genes: POF1 or NMA1
   Evidence: PMID 15078171

10. nicotinamide-nucleotide adenylyltransferase, EC 2.7.7.1, 2.7.7.18
   ATP + H+ + NMN -> diphosphate + NAD  (nucleus)
   Genes: NMA2 or NMA1
   Evidence: PMID 15078171

11. nicotinate-nucleotide diphosphorylase (carboxylating), EC 2.4.2.19
   2 H+ + PRPP + quinolinate -> CO2 + diphosphate + nicotinic acid D-ribonucleotide  (cytoplasm)
   Genes: BNA6

12. deamino-NAD diphosphatase, EC 3.6.1.22
   H2O + deamido-NAD(+) -> AMP + 2 H+ + nicotinic acid D-ribonucleotide  (peroxisome)
   Genes: NPY1
   Note: New rxns from databases curation (PR #304)

Subsystem: Nicotinate and nicotinamide metabolism